Pathway: Propanoate metabolism - Citrobacter sp. LUTT5
KEGG pathway citr00640
Organism: Citrobacter sp. LUTT5 (Prokaryotes > Bacteria > Enterobacteria > Citrobacter)
The steps and any description are KEGG's general ones. This genome's genes are matched to them by orthology.
Only part of this genome's gene assignments is listed here.
Class: Metabolism > Carbohydrate metabolism

Reactions
Propenoyl-CoA <=> 3-Hydroxypropionyl-CoA. 3-Hydroxypropionyl-CoA <=> Propenoyl-CoA + H2O (R03045, EC 4.2.1.17). Catalysed by enoyl-CoA hydratase: GUC46_14425; 3-hydroxyacyl-CoA dehydrogenase / enoyl-CoA hydratase / 3-hydroxybutyryl-CoA epimerase: fadJ (GUC46_07350); 3-hydroxyacyl-CoA dehydrogenase / enoyl-CoA hydratase / 3-hydroxybutyryl-CoA epimerase / enoyl-CoA isomerase: fadB (GUC46_23265).
3-Oxopropanoate => Acetyl-CoA. 3-Oxopropanoate + CoA + NAD+ <=> Acetyl-CoA + CO2 + NADH + H+ (R00705, EC 1.2.1.18, 1.2.1.27). Catalysed by malonate-semialdehyde dehydrogenase (acetylating) / methylmalonate-semialdehyde dehydrogenase: mmsA (GUC46_05605).
3-Oxopropanoate => Acetyl-CoA. 3-Oxopropanoate + CoA + NADP+ <=> Acetyl-CoA + CO2 + NADPH + H+ (R00706, EC 1.2.1.18). Catalysed by malonate-semialdehyde dehydrogenase (acetylating) / methylmalonate-semialdehyde dehydrogenase: mmsA.
(R)-Methylmalonyl-CoA <=> Succinyl-CoA (R00833, EC 5.4.99.2). Catalysed by methylmalonyl-CoA mutase: scpA (GUC46_04080).
Oxaloacetate + Propanoyl-CoA <=> 2-Methylcitrate. 2-Methylcitrate + CoA <=> Propanoyl-CoA + Oxaloacetate + H2O (R00931, EC 2.3.3.5). Catalysed by 2-methylcitrate synthase: prpC (GUC46_18200).
(Z)-But-2-ene-1,2,3-tricarboxylate <=> (2S,3R)-3-Hydroxybutane-1,2,3-tricarboxylate. (2S,3R)-3-Hydroxybutane-1,2,3-tricarboxylate <=> (Z)-But-2-ene-1,2,3-tricarboxylate + H2O (R04425, EC 4.2.1.99). Catalysed by aconitate hydratase 2 / 2-methylisocitrate dehydratase: acnB (GUC46_19680); aconitate hydratase A / 2-methylisocitrate dehydratase: acnA (GUC46_10960).
(2S,3R)-3-Hydroxybutane-1,2,3-tricarboxylate <=> Succinate. (2S,3R)-3-Hydroxybutane-1,2,3-tricarboxylate <=> Pyruvate + Succinate (R00409, EC 4.1.3.30). Catalysed by isocitrate/methylisocitrate lyase: aceA (GUC46_22450); methylisocitrate lyase: prpB (GUC46_18205).
Propanoyl-CoA <=> Propionyladenylate. Propionyladenylate + CoA <=> AMP + Propanoyl-CoA (R00926, EC 6.2.1.1, 6.2.1.17). Catalysed by acetyl-CoA synthetase: acs (GUC46_22055); propionyl-CoA synthetase: prpE (GUC46_18190).
Propionyladenylate <=> Propanoate. ATP + Propanoate <=> Diphosphate + Propionyladenylate (R01354, EC 6.2.1.1, 6.2.1.17). Catalysed by acetyl-CoA synthetase: acs; propionyl-CoA synthetase: prpE.
Propanoyl phosphate <=> Propanoyl-CoA. Propanoyl-CoA + Orthophosphate <=> Propanoyl phosphate + CoA (R00921, EC 2.3.1.222). Catalysed by phosphate propanoyltransferase: pduL (GUC46_09045).
2-Oxobutanoate <=> Propanoyl-CoA. 2-Oxobutanoate + CoA <=> Propanoyl-CoA + Formate (R06987, EC 2.3.1.54). Catalysed by formate C-acetyltransferase: pflB (GUC46_02905), pflB (GUC46_15425).
Enzyme N6-(dihydrolipoyl)lysine => Enzyme N6-(lipoyl)lysine. Enzyme N6-(dihydrolipoyl)lysine + NAD+ <=> Enzyme N6-(lipoyl)lysine + NADH + H+ (R07618, EC 1.8.1.4). Catalysed by dihydrolipoyl dehydrogenase: lpdA (GUC46_19700).
Propanoate <=> Propanoyl phosphate. ATP + Propanoate <=> ADP + Propanoyl phosphate (R01353, EC 2.7.2.15). Catalysed by propionate kinase: tdcD (GUC46_02900).
beta-Alanine <=> 3-Oxopropanoate. beta-Alanine + 2-Oxoglutarate <=> 3-Oxopropanoate + L-Glutamate (R00908, EC 2.6.1.19). Catalysed by 4-aminobutyrate aminotransferase: GUC46_12810; 4-aminobutyrate aminotransferase / (S)-3-amino-2-methylpropionate transaminase / 5-aminovalerate transaminase: gabT (GUC46_05370).
Acetyl-CoA => Malonyl-CoA. ATP + Acetyl-CoA + HCO3- <=> ADP + Orthophosphate + Malonyl-CoA (R00742, EC 6.4.1.2). Catalysed by acetyl-CoA carboxylase, biotin carboxylase subunit: accC (GUC46_02230); acetyl-CoA carboxylase carboxyl transferase subunit beta: accD (GUC46_07435); acetyl-CoA carboxylase biotin carboxyl carrier protein: accB (GUC46_02235).
(S)-Methylmalonyl-CoA => Propanoyl-CoA. (S)-Methylmalonyl-CoA <=> Propanoyl-CoA + CO2 (R00923, EC 4.1.1.-). Catalysed by methylmalonyl-CoA decarboxylase: scpB (GUC46_04070).
(S)-Methylmalonate semialdehyde => Propanoyl-CoA. (S)-Methylmalonate semialdehyde + CoA + NAD+ <=> Propanoyl-CoA + CO2 + NADH + H+ (R00935, EC 1.2.1.27). Catalysed by malonate-semialdehyde dehydrogenase (acetylating) / methylmalonate-semialdehyde dehydrogenase: mmsA.
Succinate <=> Succinyl-CoA. ATP + Succinate + CoA <=> ADP + Orthophosphate + Succinyl-CoA (R00405, EC 6.2.1.5). Catalysed by succinyl-CoA synthetase alpha subunit: sucD (GUC46_16290); succinyl-CoA synthetase beta subunit: sucC (GUC46_16295).
Glycerone phosphate => Methylglyoxal. Glycerone phosphate <=> Methylglyoxal + Orthophosphate (R01016, EC 4.2.3.3). Catalysed by methylglyoxal synthase: mgsA (GUC46_15160).
Propane-1,2-diol <=> (S)-Lactaldehyde. Propane-1,2-diol + NAD+ <=> (S)-Lactaldehyde + NADH + H+ (R02257, EC 1.1.1.77). Catalysed by lactaldehyde reductase: fucO (GUC46_04685).
Propane-1,2-diol => Propanal. Propane-1,2-diol <=> Propanal + H2O (R02376, EC 4.2.1.28). Catalysed by propanediol dehydratase large subunit: pduC (GUC46_09080); propanediol dehydratase medium subunit: pduD (GUC46_09075); propanediol dehydratase small subunit: pduE (GUC46_09070).

Modules complete in this genome
Methylcitrate cycle (M00982)
